De Novo Triacylglycerol Biosynthesis TG(10:0/i-16:0/17:0) (SMP0032183, PW033082)

Organism: Homo sapiens
Category: Metabolite Pathway / Metabolic

Description
A triglyceride (TG, triacylglycerol, TAG, or triacylglyceride) is an ester derived from glycerol and three fatty acids. Triglycerides are the main constituents of body fat in humans and other animals, as well as vegetable fat. They are also present in the blood to enable the bidirectional transference of adipose fat and blood glucose from the liver, and are a major component of human skin oils. (Wikipedia) De novo biosynthesis of triglycerides is also known as the phosphatidic acid pathway, and it is mainly associated with the liver and adipose tissue. All membrane-localized enzymes are coloured dark green in the image. First, dihydroxyacetone phosphate (or glycerone phosphate) from glycolysis is used by the cytosolic enzyme glycerol-3-phosphate dehydrogenase [NAD(+)] to synthesize sn-glycerol 3-phosphate. Second, the mitochondrial outer membrane enzyme glycerol-3-phosphate acyltransferase esterifies an acyl-group to the sn-1 position of sn-glycerol 3-phosphate to form 1-acyl-sn-glycerol 3-phosphate (lysophosphatidic acid or LPA). The next three steps are localized to the endoplasmic reticulum membrane. The enzyme 1-acyl-sn-glycerol-3-phosphate acyltransferase converts LPA into phosphatidic acid (1,2-diacyl-sn-glycerol 3-phosphate) by esterifying an acyl-group to the sn-2 position of the glycerol backbone. Next, magnesium-dependent phosphatidate phosphatase catalyzes the conversion of phosphatidic acid into diacylglycerol. Last, the enzyme diacylglycerol O-acyltransferase synthesizes triacylglycerol from diacylglycerol and a fatty acyl-CoA.

Proteins
Glycerol-3-phosphate acyltransferase 1, mitochondrial (GPAM, Q9HCL2); Glycerol-3-phosphate dehydrogenase [NAD(+)], cytoplasmic (GPD1, P21695); 1-acyl-sn-glycerol-3-phosphate acyltransferase alpha (AGPAT1, Q99943); Diacylglycerol O-acyltransferase 1 (DGAT1, O75907); Phosphatidate phosphatase LPIN1 (LPIN1, Q14693)

Metabolites
Coenzyme A; DG(10:0/i-16:0/0:0); Decanoyl-CoA; Dihydroxyacetone phosphate; Glycerol 3-phosphate; Heptadecanoyl-CoA; Hydrogen Ion; Isohexadecanoyl-CoA; LPA(10:0/0:0); NAD; NADH; PA(10:0/i-16:0); Phosphate; TG(10:0/i-16:0/17:0); Water

Reactions and transport
1. NADH + Dihydroxyacetone phosphate + Hydrogen Ion => NAD + Glycerol 3-phosphate; catalysed by Glycerol-3-phosphate dehydrogenase [NAD(+)], cytoplasmic (GPD1)
2. Decanoyl-CoA + Glycerol 3-phosphate => Coenzyme A + LPA(10:0/0:0); catalysed by Glycerol-3-phosphate acyltransferase 1, mitochondrial (GPAM)
3. Isohexadecanoyl-CoA + LPA(10:0/0:0) => Coenzyme A + PA(10:0/i-16:0); catalysed by 1-acyl-sn-glycerol-3-phosphate acyltransferase alpha (AGPAT1)
4. Water + PA(10:0/i-16:0) => DG(10:0/i-16:0/0:0) + Phosphate; catalysed by Phosphatidate phosphatase LPIN1 (LPIN1)
5. Heptadecanoyl-CoA + DG(10:0/i-16:0/0:0) => Coenzyme A + TG(10:0/i-16:0/17:0); catalysed by Diacylglycerol O-acyltransferase 1 (DGAT1)

Linked pathways
Glycolysis via Dihydroxyacetone phosphate

References
PMID 18238778, PMID 21873652, PMID 16214399, PMID 8944226, PMID 24549054, PMID 7772607, PMID 14702039, PMID 17974005